AGORA2 Porphyromonadaceae nov ERR2221201: Plant polysaccharide degradation
Organism: Porphyromonadaceae nov ERR2221201
4 reactions and 1 gene.
Reactions are grouped by the subsystem they have in other AGORA2 strains.

- Arabinotriose + 2 H2O -> 3 L-arabinose in the periplasm. arabinotriose arabinosidase, periplasmatic, no gene assigned.
- H2O + Melibiose -> D-Galactose + D-glucose in the cytoplasm. a-galactosidase (melibiose) (EC 3.2.1.22), encoded by ERR2221201.contigs.RAST.CDS.123.
- H2O + Stachyose <-> D-Galactose + Raffinose in the cytoplasm. a-galactosidase (stachyose) (EC 3.2.1.22), encoded by ERR2221201.contigs.RAST.CDS.123.
- H2O + Raffinose -> D-Galactose + Sucrose in the cytoplasm. Raffinose galactohydrolase (EC 3.2.1.22), encoded by ERR2221201.contigs.RAST.CDS.123.